A KEGG organism pathway
Organism: Amycolatopsis nalaikhensis (Prokaryotes > Bacteria > Actinomycetota > Amycolatopsis)
Genes are placed on KEGG's reference pathway by orthology. The organism may not use every step.
Only part of this genome's gene assignments is listed here.

[Reaction sequence 1 (genes listed for only part of it)]
Step 1: L-Glutamate => L-Glutamyl-tRNA(Glu). tRNA(Glu) + L-Glutamate + ATP <=> L-Glutamyl-tRNA(Glu) + Diphosphate + AMP (R05578, EC 6.1.1.17). Catalysed by glutamyl-tRNA synthetase: gltX (QP939_02340).
Step 2: L-Glutamyl-tRNA(Glu) => (S)-4-Amino-5-oxopentanoate. Reaction R04109.
Step 3: (S)-4-Amino-5-oxopentanoate => 5-Aminolevulinate. Reaction R02272.
Step 4: 5-Aminolevulinate => Porphobilinogen. 2 5-Aminolevulinate <=> Porphobilinogen + 2 H2O (R00036, EC 4.2.1.24). Catalysed by porphobilinogen synthase: hemB (QP939_09995).
Step 5: Porphobilinogen => Hydroxymethylbilane. 4 Porphobilinogen + H2O <=> Hydroxymethylbilane + 4 Ammonia (R00084, EC 2.5.1.61). Catalysed by hydroxymethylbilane synthase: hemC (QP939_10015).
Step 6: Hydroxymethylbilane => Uroporphyrinogen III. Reaction R03165.
Step 7: Uroporphyrinogen III => Coproporphyrinogen III. Uroporphyrinogen III <=> Coproporphyrinogen III + 4 CO2 (R03197, EC 4.1.1.37). Catalysed by uroporphyrinogen decarboxylase: hemE (QP939_49140).
Step 8: Coproporphyrinogen III => Protoporphyrinogen IX. Coproporphyrinogen III + Oxygen <=> Protoporphyrinogen IX + 2 CO2 + 2 H2O (R03220, EC 1.3.3.3). Catalysed by coproporphyrinogen III oxidase: hemF (QP939_48420).
Step 9: Protoporphyrinogen IX => Protoporphyrin. Protoporphyrinogen IX + 3 Oxygen <=> Protoporphyrin + 3 Hydrogen peroxide (R03222, EC 1.3.3.4). Catalysed by protoporphyrinogen/coproporphyrinogen III oxidase: hemG (QP939_49135).
Step 10: Protoporphyrin => Heme. Reaction R00310.

[Reaction sequence 2]
Step 1: Octanoyl-[acp] => [Lipoyl-carrier protein E2]-N6-octanoyl-L-lysine. Octanoyl-[acp] + Lipoyl-carrier protein E2 <=> [Lipoyl-carrier protein E2]-N6-octanoyl-L-lysine + Acyl-carrier protein (R12427, EC 2.3.1.181). Catalysed by lipoyl(octanoyl) transferase: lipB (QP939_51685).
Step 2: [Lipoyl-carrier protein E2]-N6-octanoyl-L-lysine => Enzyme N6-(dihydrolipoyl)lysine. [Lipoyl-carrier protein E2]-N6-octanoyl-L-lysine + [Fe-S] cluster scaffold protein carrying a [4Fe-4S]2+ cluster + 2 S-Adenosyl-L-methionine + 2 Reduced [2Fe-2S] ferredoxin + 8 H+ <=> Enzyme N6-(dihydrolipoyl)lysine + [Fe-S] cluster scaffold protein + 2 Hydrogen sulfide + 4 Fe2+ + 2 L-Methionine + 2 5'-Deoxyadenosine + 2 Oxidized [2Fe-2S] ferredoxin (R12423, EC 2.8.1.8). Catalysed by lipoyl synthase: lipA (QP939_01810), lipA (QP939_51710).
Step 3: From the substrate of step 1: Octanoyl-[acp] => [Glycine cleavage system H]-N6-octanoyl-L-lysine. Octanoyl-[acp] + Glycine cleavage system H <=> [Glycine cleavage system H]-N6-octanoyl-L-lysine + Acyl-carrier protein (R12428, EC 2.3.1.181). Catalysed by lipoyl(octanoyl) transferase: lipB.
Step 4: [Glycine cleavage system H]-N6-octanoyl-L-lysine => Dihydrolipoylprotein. [Glycine cleavage system H]-N6-octanoyl-L-lysine + [Fe-S] cluster scaffold protein carrying a [4Fe-4S]2+ cluster + 2 S-Adenosyl-L-methionine + 2 Reduced [2Fe-2S] ferredoxin + 8 H+ <=> Dihydrolipoylprotein + [Fe-S] cluster scaffold protein + 2 Hydrogen sulfide + 4 Fe2+ + 2 L-Methionine + 2 5'-Deoxyadenosine + 2 Oxidized [2Fe-2S] ferredoxin (R12424, EC 2.8.1.8). Catalysed by lipoyl synthase: lipA.

[Reaction sequence 3 (genes listed for only part of it)]
Step 1: L-Valine <=> 3-Methyl-2-oxobutanoic acid. Reaction R01214.
Step 2: 3-Methyl-2-oxobutanoic acid => 2-Dehydropantoate. 5,10-Methylenetetrahydrofolate + 3-Methyl-2-oxobutanoic acid + H2O <=> Tetrahydrofolate + 2-Dehydropantoate (R01226, EC 2.1.2.11). Catalysed by 3-methyl-2-oxobutanoate hydroxymethyltransferase: panB (QP939_06485).
Step 3: 2-Dehydropantoate => (R)-Pantoate. Reaction R02472.
Step 4: New starting compound: L-Aspartate => beta-Alanine. L-Aspartate <=> beta-Alanine + CO2 (R00489, EC 4.1.1.11). Catalysed by aspartate 1-decarboxylase: QP939_17105.
Step 5: (R)-Pantoate + beta-Alanine => Pantothenate. ATP + (R)-Pantoate + beta-Alanine <=> AMP + Diphosphate + Pantothenate (R02473, EC 6.3.2.1). Catalysed by pantoate--beta-alanine ligase: panC (QP939_17100).

[Reaction sequence 4 (genes listed for only part of it)]
Step 1: Pantothenate => D-4'-Phosphopantothenate. ATP + Pantothenate <=> ADP + D-4'-Phosphopantothenate (R03018, EC 2.7.1.33). Catalysed by type I pantothenate kinase: coaA (QP939_12700).
Step 2: D-4'-Phosphopantothenate => (R)-4'-Phosphopantothenoyl-L-cysteine. Reaction R04230 or R04231.
Step 3: (R)-4'-Phosphopantothenoyl-L-cysteine => Pantetheine 4'-phosphate. Reaction R03269.
Step 4: Pantetheine 4'-phosphate => Dephospho-CoA. ATP + Pantetheine 4'-phosphate <=> Diphosphate + Dephospho-CoA (R03035, EC 2.7.7.3). Catalysed by pantetheine-phosphate adenylyltransferase: coaD (QP939_01945).
Step 5: Dephospho-CoA => CoA. ATP + Dephospho-CoA <=> ADP + CoA (R00130, EC 2.7.1.24). Catalysed by dephospho-CoA kinase: coaE (QP939_32115).

[Reaction sequence 5 (genes listed for only part of it)]
Step 1: L-Glutamyl-tRNA(Glu) => (S)-4-Amino-5-oxopentanoate. Reaction R04109.
Step 2: (S)-4-Amino-5-oxopentanoate => 5-Aminolevulinate. Reaction R02272.
Step 3: 5-Aminolevulinate => Porphobilinogen. Reaction R00036 (hemB), as in step 4 of reaction sequence 1.
Step 4: Porphobilinogen => Hydroxymethylbilane. Reaction R00084 (hemC), as in step 5 of reaction sequence 1.
Step 5: Hydroxymethylbilane => Uroporphyrinogen III. Reaction R03165.
Step 6: Uroporphyrinogen III => Precorrin 2. 2 S-Adenosyl-L-methionine + Uroporphyrinogen III <=> 2 S-Adenosyl-L-homocysteine + Precorrin 2 (R03194, EC 2.1.1.107). Catalysed by uroporphyrin-III C-methyltransferase / precorrin-2 dehydrogenase / sirohydrochlorin ferrochelatase: cobA (QP939_38925).
Step 7: Precorrin 2 => Sirohydrochlorin. Precorrin 2 + NAD+ <=> Sirohydrochlorin + NADH + H+ (R03947, EC 1.3.1.76). Catalysed by uroporphyrin-III C-methyltransferase / precorrin-2 dehydrogenase / sirohydrochlorin ferrochelatase: cobA.
Step 8: Sirohydrochlorin => Siroheme. Siroheme + 2 H+ <=> Fe2+ + Sirohydrochlorin (R02864, EC 4.99.1.4). Catalysed by uroporphyrin-III C-methyltransferase / precorrin-2 dehydrogenase / sirohydrochlorin ferrochelatase: cobA.

[Reaction sequence 6 (genes listed for only part of it)]
Step 1: Sulfur-carrier protein => Adenylyl-[sulfur-carrier protein]. Reaction R07459.
Step 2: Adenylyl-[sulfur-carrier protein] => Thiocarboxy-[sulfur-carrier protein]. Reaction R07461.
Step 3: New starting compound: Glycine => Iminoglycine. Glycine + Oxygen <=> Iminoglycine + Hydrogen peroxide (R07463, EC 1.4.3.19). Catalysed by glycine oxidase: thiO (QP939_18000).
Step 4: 1-Deoxy-D-xylulose 5-phosphate + Iminoglycine + Thiocarboxy-[sulfur-carrier protein] => 2-[(2R,5Z)-2-Carboxy-4-methylthiazol-5(2H)-ylidene]ethyl phosphate. Reaction R10247.
Step 5: 2-[(2R,5Z)-2-Carboxy-4-methylthiazol-5(2H)-ylidene]ethyl phosphate => 2-(2-Carboxy-4-methylthiazol-5-yl)ethyl phosphate. Reaction R09977.
Step 6: New starting compound: Aminoimidazole ribotide => 4-Amino-2-methyl-5-(phosphooxymethyl)pyrimidine. Aminoimidazole ribotide + S-Adenosyl-L-methionine <=> 4-Amino-2-methyl-5-(phosphooxymethyl)pyrimidine + 5'-Deoxyadenosine + L-Methionine + Formate + CO (R03472, EC 4.1.99.17). Catalysed by phosphomethylpyrimidine synthase: thiC (QP939_18040).
Step 7: 4-Amino-2-methyl-5-(phosphooxymethyl)pyrimidine => 4-Amino-5-hydroxymethyl-2-methylpyrimidine diphosphate. ATP + 4-Amino-2-methyl-5-(phosphooxymethyl)pyrimidine <=> ADP + 4-Amino-5-hydroxymethyl-2-methylpyrimidine diphosphate (R04509, EC 2.7.4.7). Catalysed by hydroxymethylpyrimidine/phosphomethylpyrimidine kinase: thiD (QP939_18035).
Step 8: 4-Amino-5-hydroxymethyl-2-methylpyrimidine diphosphate + 2-(2-Carboxy-4-methylthiazol-5-yl)ethyl phosphate => Thiamin monophosphate. 4-Amino-5-hydroxymethyl-2-methylpyrimidine diphosphate + 2-(2-Carboxy-4-methylthiazol-5-yl)ethyl phosphate <=> Thiamin monophosphate + Diphosphate + CO2 (R10712, EC 2.5.1.3). Catalysed by thiamine-phosphate pyrophosphorylase: thiE (QP939_17995).
Step 9: Thiamin monophosphate => Thiamin diphosphate. ATP + Thiamin monophosphate <=> ADP + Thiamin diphosphate (R00617, EC 2.7.4.16). Catalysed by thiamine-monophosphate kinase: QP939_02135.

[Reaction sequence 7 (genes listed for only part of it)]
Step 1: UMP <=> UDP. Reaction R00158.
Step 2: UDP <=> UTP. ATP + UDP <=> ADP + UTP (R00156, EC 2.7.4.6). Catalysed by nucleoside-diphosphate kinase: ndk (QP939_29680).
Step 3: UTP => CTP. ATP + UTP + Ammonia <=> ADP + Orthophosphate + CTP (R00571, EC 6.3.4.2). Catalysed by CTP synthase: QP939_32710. Alternatively: ATP + UTP + L-Glutamine + H2O <=> ADP + Orthophosphate + CTP + L-Glutamate (R00573, EC 6.3.4.2). Catalysed by CTP synthase: QP939_32710.
Step 4: CTP <=> CDP. ATP + CDP <=> ADP + CTP (R00570, EC 2.7.4.6). Catalysed by nucleoside-diphosphate kinase: ndk.

[Reaction sequence 8 (genes listed for only part of it)]
Step 1: L-Aspartate => Iminoaspartate. Reaction R00481 or R07410 or R07407.
Step 2: Iminoaspartate => Quinolinate. Quinolinate + 2 H2O + Orthophosphate <=> Iminoaspartate + Glycerone phosphate (R04292, EC 2.5.1.72). Catalysed by quinolinate synthase: nadA (QP939_51380).
Step 3: Quinolinate => Nicotinate D-ribonucleotide. Nicotinate D-ribonucleotide + Diphosphate + CO2 <=> Quinolinate + 5-Phospho-alpha-D-ribose 1-diphosphate (R03348, EC 2.4.2.19). Catalysed by nicotinate-nucleotide pyrophosphorylase (carboxylating): nadC (QP939_51370).
Step 4: Nicotinate D-ribonucleotide => Deamino-NAD+. ATP + Nicotinate D-ribonucleotide <=> Diphosphate + Deamino-NAD+ (R03005, EC 2.7.7.18). Catalysed by nicotinate-nucleotide adenylyltransferase: nadD (QP939_29765).
Step 5: Deamino-NAD+ => NAD+. Reaction R00189 or R00257.

[Reaction sequence 9 (genes listed for only part of it)]
Step 1: IMP => N6-(1,2-Dicarboxyethyl)-AMP. Reaction R01135.
Step 2: N6-(1,2-Dicarboxyethyl)-AMP => AMP. N6-(1,2-Dicarboxyethyl)-AMP <=> Fumarate + AMP (R01083, EC 4.3.2.2). Catalysed by adenylosuccinate lyase: purB (QP939_15315).
Step 3: AMP => ADP. Reaction R00127 or R00333.
Step 4: ADP => ATP. ATP + NDP <=> ADP + Nucleoside triphosphate (R00331, EC 2.7.4.6). Catalysed by nucleoside-diphosphate kinase: ndk.

[Further reactions]
Cobalt-precorrin 4 => Cobalt-precorrin 5A. Cobalt-precorrin 4 + S-Adenosyl-L-methionine <=> Cobalt-precorrin 5A + S-Adenosyl-L-homocysteine (R05810, EC 2.1.1.271). Catalysed by precorrin-4/cobalt-precorrin-4 C11-methyltransferase: cobM (QP939_26815).
Cobalt-dihydro-precorrin 6 => Cobalt-precorrin 7. Cobalt-dihydro-precorrin 6 + S-Adenosyl-L-methionine <=> Cobalt-precorrin 7 + S-Adenosyl-L-homocysteine + CO2 (R07774, EC 2.1.1.196). Catalysed by precorrin-6B C5,15-methyltransferase / cobalt-precorrin-6B C5,C15-methyltransferase: cbiE (QP939_26820).
Cobalt-precorrin 7 => Cobalt-precorrin 8. Cobalt-precorrin 7 + S-Adenosyl-L-methionine <=> Cobalt-precorrin 8 + S-Adenosyl-L-homocysteine (R07775, EC 2.1.1.289). Catalysed by precorrin-6B C5,15-methyltransferase / cobalt-precorrin-6B C5,C15-methyltransferase: cbiE.
Isochorismate => 2-Succinyl-5-enolpyruvyl-6-hydroxy-3-cyclohexene-1-carboxylate. Isochorismate + 2-Oxoglutarate <=> 2-Succinyl-5-enolpyruvyl-6-hydroxy-3-cyclohexene-1-carboxylate + CO2 (R08165, EC 2.2.1.9). Catalysed by 2-succinyl-5-enolpyruvyl-6-hydroxy-3-cyclohexene-1-carboxylate synthase: menD (QP939_09865).
2-Succinylbenzoate => 2-Succinylbenzoyl-CoA. ATP + 2-Succinylbenzoate + CoA <=> AMP + Diphosphate + 2-Succinylbenzoyl-CoA (R04030, EC 6.2.1.26). Catalysed by o-succinylbenzoate---CoA ligase: menE (QP939_09875).
Precorrin 4 => Precorrin 5. S-Adenosyl-L-methionine + Precorrin 4 <=> S-Adenosyl-L-homocysteine + Precorrin 5 (R05181, EC 2.1.1.133). Catalysed by precorrin-4/cobalt-precorrin-4 C11-methyltransferase: cobM.
Precorrin 5 => Precorrin 6X. Precorrin 6X + Acetate + S-Adenosyl-L-homocysteine <=> Precorrin 5 + S-Adenosyl-L-methionine + H2O (R05219, EC 2.1.1.152). Catalysed by precorrin-6A synthase: cobF (QP939_27565).
Precorrin 6Y => Precorrin 8X. 2 S-Adenosyl-L-methionine + Precorrin 6Y <=> 2 S-Adenosyl-L-homocysteine + Precorrin 8X + CO2 (R05149, EC 2.1.1.132). Catalysed by precorrin-6B C5,15-methyltransferase / cobalt-precorrin-6B C5,C15-methyltransferase: cbiE.
Hydrogenobyrinate a,c diamide => Cob(II)yrinate a,c diamide. Hydrogenobyrinate a,c diamide + Cobalt ion + ATP + H2O <=> Cob(II)yrinate a,c diamide + Orthophosphate + ADP + H+ (R05227, EC 6.6.1.2). Catalysed by cobaltochelatase CobN: cobN (QP939_26715).
3-Ketoglutaryl-[acp] methyl ester => 3-Hydroxyglutaryl-[acp] methyl ester. 3-Ketoglutaryl-[acp] methyl ester + NADPH + H+ <=> 3-Hydroxyglutaryl-[acp] methyl ester + NADP+ (R10116, EC 1.1.1.100). Catalysed by 3-oxoacyl-[acyl-carrier protein] reductase: QP939_20690.
3-Ketopimeloyl-[acp] methyl ester => 3-Hydroxypimeloyl-[acp] methyl ester. 3-Ketopimeloyl-[acp] methyl ester + NADPH + H+ <=> 3-Hydroxypimeloyl-[acp] methyl ester + NADP+ (R10120, EC 1.1.1.100). Catalysed by 3-oxoacyl-[acyl-carrier protein] reductase: QP939_20690.
5-Amino-6-(1-D-ribitylamino)uracil + L-3,4-Dihydroxybutan-2-one 4-phosphate => 6,7-Dimethyl-8-(D-ribityl)lumazine. 5-Amino-6-(1-D-ribitylamino)uracil + L-3,4-Dihydroxybutan-2-one 4-phosphate <=> 6,7-Dimethyl-8-(D-ribityl)lumazine + 2 H2O + Orthophosphate (R04457, EC 2.5.1.78). Catalysed by 6,7-dimethyl-8-ribityllumazine synthase: ribH (QP939_48490).
Cob(II)yrinate a,c diamide => Adenosyl cobyrinate a,c diamide. 2 ATP + 2 Cob(II)yrinate a,c diamide + [Reduced NADPH---hemoprotein reductase] <=> 2 Triphosphate + 2 Adenosyl cobyrinate a,c diamide + [Oxidized NADPH---hemoprotein reductase] (R12184, EC 2.5.1.17). Catalysed by cob(I)alamin adenosyltransferase: cobO (QP939_26830).
Dimethylbenzimidazole => N1-(5-Phospho-alpha-D-ribosyl)-5,6-dimethylbenzimidazole. Nicotinate D-ribonucleotide + Dimethylbenzimidazole <=> Nicotinate + N1-(5-Phospho-alpha-D-ribosyl)-5,6-dimethylbenzimidazole + H+ (R04148, EC 2.4.2.21). Catalysed by nicotinate-nucleotide--dimethylbenzimidazole phosphoribosyltransferase: cobT (QP939_26860), cobT (QP939_51605).
Coproporphyrinogen III => Coproporphyrin III. Coproporphyrinogen III + 3 Oxygen <=> Coproporphyrin III + 3 Hydrogen peroxide (R04178, EC 1.3.3.15). Catalysed by protoporphyrinogen/coproporphyrinogen III oxidase: hemG.
3-Hydroxy-L-kynurenine => 3-Hydroxyanthranilate. 3-Hydroxy-L-kynurenine + H2O <=> 3-Hydroxyanthranilate + L-Alanine (R02668, EC 3.7.1.3). Catalysed by kynureninase: kynU (QP939_30665).
D-Fructose 6-phosphate => D-Mannose 6-phosphate. D-Mannose 6-phosphate <=> D-Fructose 6-phosphate (R00772, EC 5.3.1.8). Catalysed by mannose-6-phosphate isomerase: manA (QP939_22510).
7,8-Dihydroneopterin => 6-(Hydroxymethyl)-7,8-dihydropterin. 7,8-Dihydroneopterin <=> Glycolaldehyde + 6-(Hydroxymethyl)-7,8-dihydropterin (R03504, EC 4.1.2.25). Catalysed by 7,8-dihydroneopterin aldolase/epimerase/oxygenase: folB (QP939_17065).
Dihydropteroate => Dihydrofolate. ATP + Dihydropteroate + L-Glutamate <=> ADP + Orthophosphate + Dihydrofolate (R02237, EC 6.3.2.12, 6.3.2.17). Catalysed by dihydrofolate synthase / folylpolyglutamate synthase: QP939_46850.
2-Oxo-3-hydroxy-4-phosphobutanoate <=> O-Phospho-4-hydroxy-L-threonine. O-Phospho-4-hydroxy-L-threonine + 2-Oxoglutarate <=> 2-Oxo-3-hydroxy-4-phosphobutanoate + L-Glutamate (R05085, EC 2.6.1.52). Catalysed by phosphoserine aminotransferase: serC (QP939_18640).
L-Glutamine => Carbamoyl phosphate. 2 ATP + L-Glutamine + HCO3- + H2O <=> 2 ADP + Orthophosphate + L-Glutamate + Carbamoyl phosphate (R00575, EC 6.3.5.5). Catalysed by carbamoyl-phosphate synthase large subunit: carB (QP939_48610); carbamoyl-phosphate synthase small subunit: carA (QP939_48615).
Carbamoyl phosphate => N-Carbamoyl-L-aspartate. Carbamoyl phosphate + L-Aspartate <=> Orthophosphate + N-Carbamoyl-L-aspartate (R01397, EC 2.1.3.2). Catalysed by aspartate carbamoyltransferase catalytic subunit: QP939_48630.
Orotate + 5-Phospho-alpha-D-ribose 1-diphosphate => Orotidine 5'-phosphate. Orotidine 5'-phosphate + Diphosphate <=> Orotate + 5-Phospho-alpha-D-ribose 1-diphosphate (R01870, EC 2.4.2.10). Catalysed by orotate phosphoribosyltransferase: pyrE (QP939_14760).
Orotidine 5'-phosphate => UMP. Orotidine 5'-phosphate <=> UMP + CO2 (R00965, EC 4.1.1.23). Catalysed by orotidine-5'-phosphate decarboxylase: pyrF (QP939_48605).
(2S)-2-Phospholactate => (2S)-Lactyl-2-diphospho-5'-guanosine. (2S)-2-Phospholactate + GTP <=> (2S)-Lactyl-2-diphospho-5'-guanosine + Diphosphate (R09397, EC 2.7.7.68). Catalysed by 2-phospho-L-lactate/phosphoenolpyruvate guanylyltransferase: cofC (QP939_02220).
(2S)-Lactyl-2-diphospho-5'-guanosine + 7,8-Didemethyl-8-hydroxy-5-deazariboflavin => Coenzyme F420-0. 7,8-Didemethyl-8-hydroxy-5-deazariboflavin + (2S)-Lactyl-2-diphospho-5'-guanosine <=> Coenzyme F420-0 + GMP (R09398, EC 2.7.8.28). Catalysed by LPPG:FO 2-phospho-L-lactate transferase: cofD (QP939_07435).
7,8-Diaminononanoate => Dethiobiotin. ATP + 7,8-Diaminononanoate + CO2 <=> ADP + Orthophosphate + Dethiobiotin (R03182, EC 6.3.3.3). Catalysed by dethiobiotin synthetase: bioD (QP939_51415).
GTP => (8S)-3',8-Cyclo-7,8-dihydroguanosine 5'-triphosphate. GTP + S-Adenosyl-L-methionine + Reduced acceptor <=> (8S)-3',8-Cyclo-7,8-dihydroguanosine 5'-triphosphate + 5'-Deoxyadenosine + L-Methionine + Acceptor (R09394, EC 4.1.99.22). Catalysed by GTP 3',8-cyclase: moaA (QP939_18350).
(8S)-3',8-Cyclo-7,8-dihydroguanosine 5'-triphosphate => Precursor Z. (8S)-3',8-Cyclo-7,8-dihydroguanosine 5'-triphosphate + H2O <=> Precursor Z + Diphosphate (R11372, EC 4.6.1.17). Catalysed by cyclic pyranopterin monophosphate synthase: moaC (QP939_18320).
3-Aminopropanal => beta-Alanine. 3-Aminopropanal + NAD+ + H2O <=> beta-Alanine + NADH + H+ (R00904, EC 1.2.1.3). Catalysed by aldehyde dehydrogenase (NAD+): QP939_08155.
8-Amino-7-(carboxyamino)nonanoate => Dethiobiotin. 8-Amino-7-(carboxyamino)nonanoate + ATP <=> Dethiobiotin + ADP + Orthophosphate (R12934, EC 6.3.3.3). Catalysed by dethiobiotin synthetase: bioD.
Tetrahydrofolate => 5,10-Methylenetetrahydrofolate. 5,10-Methylenetetrahydrofolate + Glycine + H2O <=> Tetrahydrofolate + L-Serine (R00945, EC 2.1.2.1). Catalysed by glycine hydroxymethyltransferase: glyA (QP939_01815), glyA (QP939_16990), glyA (QP939_25110).
D-Ribose 5-phosphate + D-Glyceraldehyde 3-phosphate + L-Glutamine => Pyridoxal phosphate. D-Ribose 5-phosphate + D-Glyceraldehyde 3-phosphate + L-Glutamine <=> Pyridoxal phosphate + L-Glutamate + 3 H2O + Orthophosphate (R10089, EC 4.3.3.6). Catalysed by pyridoxal 5'-phosphate synthase pdxS subunit: pdxS (QP939_37245); pyridoxal 5'-phosphate synthase pdxT subunit: pdxT (QP939_37270).
7,8-Dihydroneopterin 3'-triphosphate => 7,8-Dihydroneopterin. 7,8-Dihydroneopterin 3'-triphosphate + 3 H2O <=> 7,8-Dihydroneopterin + 3 Orthophosphate (R04620, EC 3.1.3.1). Catalysed by alkaline phosphatase D: QP939_43810.
Phylloquinone => Phylloquinol. Phylloquinone + NADH + H+ <=> Phylloquinol + NAD+ (R03816, EC 1.6.5.2). Catalysed by NAD(P)H dehydrogenase (quinone): wrbA (QP939_31105).
GTP => 7,8-Dihydroneopterin 3'-triphosphate. GTP + H2O <=> 7,8-Dihydroneopterin 3'-triphosphate + Formate (R00424, EC 3.5.4.16). Catalysed by GTP cyclohydrolase IA: folE (QP939_41865).
4-Methyl-5-(2-phosphooxyethyl)thiazole + 4-Amino-5-hydroxymethyl-2-methylpyrimidine diphosphate => Thiamin monophosphate. 4-Amino-5-hydroxymethyl-2-methylpyrimidine diphosphate + 4-Methyl-5-(2-phosphooxyethyl)thiazole <=> Diphosphate + Thiamin monophosphate (R03223, EC 2.5.1.3). Catalysed by thiamine-phosphate pyrophosphorylase: thiE.
Menaquinone => Menaquinol. Menaquinone + H+ + NADH <=> Menaquinol + NAD+ (R02964, EC 1.6.5.2). Catalysed by NAD(P)H dehydrogenase (quinone): wrbA.
Tetrahydrofolate <=> THF-L-glutamate. ATP + Tetrahydrofolate + L-Glutamate <=> ADP + Orthophosphate + THF-L-glutamate (R00942, EC 6.3.2.17). Catalysed by dihydrofolate synthase / folylpolyglutamate synthase: QP939_46850.
4-Amino-5-hydroxymethyl-2-methylpyrimidine => 4-Amino-2-methyl-5-(phosphooxymethyl)pyrimidine. ATP + 4-Amino-5-hydroxymethyl-2-methylpyrimidine <=> ADP + 4-Amino-2-methyl-5-(phosphooxymethyl)pyrimidine (R03471, EC 2.7.1.49). Catalysed by hydroxymethylpyrimidine/phosphomethylpyrimidine kinase: thiD.
Enzyme N6-(dihydrolipoyl)lysine <=> Enzyme N6-(lipoyl)lysine. Enzyme N6-(dihydrolipoyl)lysine + NAD+ <=> Enzyme N6-(lipoyl)lysine + NADH + H+ (R07618, EC 1.8.1.4). Catalysed by dihydrolipoyl dehydrogenase: lpdA (QP939_27415), lpdA (QP939_51665).
L-Methionine => S-Adenosyl-L-methionine. Orthophosphate + Diphosphate + S-Adenosyl-L-methionine <=> ATP + L-Methionine + H2O (R00177, EC 2.5.1.6). Catalysed by S-adenosylmethionine synthetase: metK (QP939_48580).
Cob(I)alamin => Cobamide coenzyme. ATP + Cob(I)alamin <=> Triphosphate + Cobamide coenzyme (R01492, EC 2.5.1.17). Catalysed by cob(I)alamin adenosyltransferase: cobO.
Reduced FMN => Dimethylbenzimidazole. Reduced FMN + Oxygen <=> Dimethylbenzimidazole + D-Erythrose 4-phosphate + H2O (R09083, EC 1.13.11.79). Catalysed by 5,6-dimethylbenzimidazole synthase: bluB (QP939_26800).
THF-polyglutamate <=> THF-polyglutamate. ATP + THF-polyglutamate(n) + L-Glutamate <=> ADP + Orthophosphate + THF-polyglutamate(n+1) (R04241, EC 6.3.2.17). Catalysed by dihydrofolate synthase / folylpolyglutamate synthase: QP939_46850.

[Other genes on the map]
folK (QP939_17070): 2-amino-4-hydroxy-6-hydroxymethyldihydropteridine diphosphokinase [K00950; EC 2.7.6.3]

The pathway described above: Biosynthesis of cofactors - Amycolatopsis nalaikhensis
KEGG pathway anw01240
Class: Pathway map

[Modules complete in this genome]
Pantothenate biosynthesis, valine/L-aspartate => pantothenate (M00119)
Coenzyme A biosynthesis, pantothenate => CoA (M00120)
Heme biosynthesis, plants and bacteria, glutamate => heme (M00121)
Cobalamin biosynthesis, cobyrinate a,c-diamide => cobalamin (M00122)
Biotin biosynthesis, pimeloyl-ACP/CoA => biotin (M00123)
Lipoic acid biosynthesis, plants and bacteria, octanoyl-ACP => dihydrolipoyl-E2/H (M00881)
Pyridoxal phosphate biosynthesis, R5P + glyceraldehyde-3P + glutamine => pyridoxal-P (M00916)
